One subsystem of blankName (saracardoso/Metabolic_Models), a genome-scale metabolic model of Homo sapiens: 12 reactions and 6 genes.

1. MAR02281, EC 1.14.19.1
   H+ + myristoyl-CoA + NADPH + O2 => (9E)-tetradecenoyl-CoA + 2 H2O + NADP+  (cytosol)
   Genes: SCD or SCD5 Closed in the default model.

2. MAR02282, EC 1.14.19.1
   H+ + myristoyl-CoA + NADPH + O2 => (7Z)-tetradecenoyl-CoA + 2 H2O + NADP+  (cytosol)
   Genes: SCD or SCD5 Closed in the default model.

3. MAR02284, EC 1.14.19.1
   H+ + myristoyl-CoA + NADPH + O2 => 5-tetradecenoyl-CoA + 2 H2O + NADP+  (cytosol)
   Genes: SCD or SCD5

4. MAR02286, EC 1.14.19.1
   H+ + NADPH + O2 + palmitoyl-CoA => 2 H2O + NADP+ + palmitoleoyl-CoA  (cytosol)
   Genes: SCD or SCD5 Closed in the default model.

5. MAR02287, EC 1.14.19.1
   H+ + NADPH + O2 + palmitoyl-CoA => 7-hexadecenoyl-CoA + 2 H2O + NADP+  (cytosol)
   Genes: SCD or SCD5 Closed in the default model.

6. MAR02292, EC 1.14.19.1
   H+ + NADPH + O2 + stearoyl-CoA => (13Z)-octadecenoyl-CoA + 2 H2O + NADP+  (cytosol)
   Genes: SCD or SCD5 Closed in the default model.

7. MAR02293, EC 1.14.19.1
   H+ + NADPH + O2 + stearoyl-CoA => cis-vaccenoyl-CoA + 2 H2O + NADP+  (cytosol)
   Genes: SCD or SCD5

8. MAR02294, EC 1.14.19.1
   H+ + NADPH + O2 + stearoyl-CoA => 2 H2O + NADP+ + oleoyl-CoA  (cytosol)
   Genes: SCD or SCD5 or FADS6 Closed in the default model.

9. MAR02359, EC 1.14.19.-
   H+ + NADPH + O2 + oleoyl-CoA => (6Z,9Z)-octadecadienoyl-CoA + 2 H2O + NADP+  (cytosol)
   Genes: FADS2 or FADS1 or FADS3

10. MAR02295, EC 1.14.19.1
   H+ + NADPH + O2 + stearoyl-CoA => (9E)-octadecenoyl-CoA + 2 H2O + NADP+  (cytosol)
   Genes: SCD or SCD5 Closed in the default model.

11. MAR02296, EC 1.14.19.1
   H+ + NADPH + O2 + stearoyl-CoA => (7Z)-octadecenoyl-CoA + 2 H2O + NADP+  (cytosol)
   Genes: SCD or SCD5

12. MAR02365, EC 1.14.19.-
   (8Z,11Z)-eicosadienoyl-CoA + H+ + NADPH + O2 => (5Z,8Z,11Z)-eicosatrienoyl-CoA + 2 H2O + NADP+  (cytosol)
   Genes: FADS2 or FADS1 or FADS3

Genes: SCD, SCD5, FADS6, FADS2, FADS1, FADS3

Subsystem: Fatty acid desaturation (even-chain)